# Biosynthesis of secondary metabolites - Candidatus Phytoplasma rubi
KEGG pathway prub01110
Organism: Candidatus Phytoplasma rubi (Prokaryotes > Bacteria > Mycoplasmatota > Phytoplasma)
Projected from a reference pathway through KEGG orthologs, so not all of it need apply to this organism.
Class: Pathway map

Reactions
- Glycine <=> L-Serine. 5,10-Methylenetetrahydrofolate + Glycine + H2O <=> Tetrahydrofolate + L-Serine (R00945, EC 2.1.2.1). Catalysed by glycine hydroxymethyltransferase: RS022_09250.
- Glycine <=> Ammonia. Glycine + Tetrahydrofolate + NAD+ <=> 5,10-Methylenetetrahydrofolate + Ammonia + CO2 + NADH + H+ (R01221, EC 1.4.1.27). Catalysed by dihydrolipoyl dehydrogenase: RS022_04180.
- Anthraniloyl-CoA <=> 2-Methylquinolin-4-ol. Anthraniloyl-CoA + 2 Malonyl-CoA <=> 2-Methylquinolin-4-ol + 3 CO2 + 3 CoA (R12049, EC 2.3.1.-). Catalysed by acyl carrier protein: RS022_07200.
- L-Methionine <=> S-Adenosyl-L-methionine. Orthophosphate + Diphosphate + S-Adenosyl-L-methionine <=> ATP + L-Methionine + H2O (R00177, EC 2.5.1.6). Catalysed by S-adenosylmethionine synthetase: RS022_03010.
- Pyruvate <=> Phosphoenolpyruvate. ATP + Pyruvate <=> ADP + Phosphoenolpyruvate (R00200, EC 2.7.1.40). Catalysed by pyruvate kinase: RS022_02410.
- Pyruvate <=> Acetyl-CoA. Pyruvate + CoA + NAD+ <=> Acetyl-CoA + CO2 + NADH + H+ (R00209, EC 1.2.1.104). Catalysed by pyruvate dehydrogenase E1 component subunit alpha: RS022_04140; pyruvate dehydrogenase E1 component subunit beta: RS022_04150; dihydrolipoyl dehydrogenase: RS022_04180; pyruvate dehydrogenase E2 component (dihydrolipoyllysine-residue acetyltransferase): RS022_04170.
- 2-Oxoglutarate <=> Succinyl-CoA. 2-Oxoglutarate + CoA + NAD+ <=> Succinyl-CoA + CO2 + NADH + H+ (R08549, EC 1.2.1.105). Catalysed by dihydrolipoyl dehydrogenase: RS022_04180.
- 3-Phospho-D-glycerate <=> 3-Phospho-D-glyceroyl phosphate. ATP + 3-Phospho-D-glycerate <=> ADP + 3-Phospho-D-glyceroyl phosphate (R01512, EC 2.7.2.3). Catalysed by phosphoglycerate kinase: RS022_07750.
- 2-Phospho-D-glycerate <=> Phosphoenolpyruvate. 2-Phospho-D-glycerate <=> Phosphoenolpyruvate + H2O (R00658, EC 4.2.1.11). Catalysed by enolase 1/2/3: RS022_07780.
- 2-Phospho-D-glycerate <=> 3-Phospho-D-glycerate (R01518, EC 5.4.2.12). Catalysed by 2,3-bisphosphoglycerate-independent phosphoglycerate mutase: RS022_07770.
- Phosphatidylserine <=> Phosphatidylethanolamine. Phosphatidylserine <=> Phosphatidylethanolamine + CO2 (R02055, EC 4.1.1.65). Catalysed by phosphatidylserine decarboxylase: RS022_08720.
- Phosphatidate <=> CDP-diacylglycerol. CTP + Phosphatidate <=> Diphosphate + CDP-diacylglycerol (R01799, EC 2.7.7.41). Catalysed by phosphatidate cytidylyltransferase: RS022_02840.
- sn-Glycerol 3-phosphate <=> Glycerone phosphate. sn-Glycerol 3-phosphate + NAD+ <=> Glycerone phosphate + NADH + H+ (R00842, EC 1.1.1.94). Catalysed by glycerol-3-phosphate dehydrogenase (NAD(P)+): RS022_03040.
- sn-Glycerol 3-phosphate <=> Glycerone phosphate. sn-Glycerol 3-phosphate + NADP+ <=> Glycerone phosphate + NADPH + H+ (R00844, EC 1.1.1.94). Catalysed by glycerol-3-phosphate dehydrogenase (NAD(P)+): RS022_03040.
- sn-Glycerol 3-phosphate <=> 1-Acyl-sn-glycerol 3-phosphate. Acyl phosphate + sn-Glycerol 3-phosphate <=> 1-Acyl-sn-glycerol 3-phosphate + Orthophosphate (R12241, EC 2.3.1.275). Catalysed by acyl phosphate:glycerol-3-phosphate acyltransferase: RS022_03090.
- D-Fructose 6-phosphate <=> D-Fructose 1,6-bisphosphate. ATP + D-Fructose 6-phosphate <=> ADP + D-Fructose 1,6-bisphosphate (R00756, EC 2.7.1.11). Catalysed by 6-phosphofructokinase 1: RS022_07760.
- D-Fructose 1,6-bisphosphate <=> Glycerone phosphate + D-Glyceraldehyde 3-phosphate (R01068, EC 4.1.2.13). Catalysed by fructose-bisphosphate aldolase, class II: RS022_07730.
- D-Glyceraldehyde 3-phosphate <=> Glycerone phosphate (R01015, EC 5.3.1.1). Catalysed by triosephosphate isomerase (TIM): RS022_02710.
- D-Glyceraldehyde 3-phosphate <=> 3-Phospho-D-glyceroyl phosphate. D-Glyceraldehyde 3-phosphate + Orthophosphate + NAD+ <=> 3-Phospho-D-glyceroyl phosphate + NADH + H+ (R01061, EC 1.2.1.12). Catalysed by glyceraldehyde 3-phosphate dehydrogenase (phosphorylating): RS022_07740.
- 2-Oxoadipate <=> Glutaryl-CoA. 2-Oxoadipate + CoA + NAD+ <=> Glutaryl-CoA + CO2 + NADH + H+ (R01933, EC 1.2.1.-). Catalysed by dihydrolipoyl dehydrogenase: RS022_04180.
- alpha-D-Glucose 6-phosphate <=> beta-D-Glucose 6-phosphate (R02739, EC 5.3.1.9). Catalysed by glucose-6-phosphate isomerase: RS022_08360.
- alpha-D-Glucose 6-phosphate <=> beta-D-Fructose 6-phosphate (R02740, EC 5.3.1.9). Catalysed by glucose-6-phosphate isomerase: RS022_08360.
- alpha-D-Glucose 6-phosphate <=> D-Fructose 6-phosphate (R13199, EC 5.3.1.9). Catalysed by glucose-6-phosphate isomerase: RS022_08360.
- D-Glucose 6-phosphate <=> D-Fructose 6-phosphate (R00771, EC 5.3.1.9). Catalysed by glucose-6-phosphate isomerase: RS022_08360.
- AMP <=> ADP. ATP + AMP <=> 2 ADP (R00127, EC 2.7.4.3). Catalysed by adenylate kinase: RS022_08630.
- (S)-Lactate <=> Pyruvate. (S)-Lactate + NAD+ <=> Pyruvate + NADH + H+ (R00703, EC 1.1.1.27). Catalysed by L-lactate dehydrogenase: RS022_02750.
- Apo-[acyl-carrier protein] <=> Acyl-carrier protein. CoA + Apo-[acyl-carrier protein] <=> Adenosine 3',5'-bisphosphate + Acyl-carrier protein (R01625, EC 2.7.8.7). Catalysed by holo-[acyl-carrier protein] synthase: RS022_04210.
- Enzyme N6-(dihydrolipoyl)lysine + NAD+ <=> Enzyme N6-(lipoyl)lysine + NADH + H+ (R07618, EC 1.8.1.4). Catalysed by dihydrolipoyl dehydrogenase: RS022_04180.

Other genes on the map
- RS022_08670: Phosphate:acyl-ACP acyltransferase PlsX [K03621; EC 2.3.1.274]
